Roseobacter-litoralis-strain-B14 (27410/27410-2020-group-project-group11_-roseobacter): Inorganic Ion Transport and Metabolism
Organism: Roseobacter litoralis
36 reactions and 36 genes.
The model file names no subsystems; reactions are grouped by the subsystem or pathway that their identifiers have in BiGG, VMH, KEGG or MetaCyc, so a group may be only a fragment of its pathway.

1. Calcium / sodium antiporter (1:1)
   Calcium [cytosol] + Sodium [periplasm] <-> Sodium [cytosol] + Calcium [periplasm]
   Genes: WP_187431070.1

2. Cadmium (+2) transport in via permease (no H+)
   Cadmium [periplasm] -> Cadmium [cytosol]

3. Chloride transport out via proton antiport (2:1) (periplasm)
   H+ [cytosol] + 2 Chloride [periplasm] -> 2 Chloride [cytosol] + H+ [periplasm]

4. Cobalt II transport via ABC system periplasm I
   ATP [cytosol] + H2O [cytosol] + Co2+ [periplasm] -> ADP [cytosol] + Co2+ [cytosol] + H+ [cytosol] + Phosphate [cytosol]
   Genes: WP_187431696.1

5. FMNH2-dependent monooxygenase, EC 1.14.14.5
   Reduced FMN + Isethionic acid + O2 -> FMN + Glycolaldehyde + H+ + H2O + Sulfite  (cytosol)
   Genes: WP_187429854.1

6. FMNH2-dependent monooxygenase (methanesulfonate), EC 1.14.14.5
   Reduced FMN + Methanesulfonate + O2 -> Formaldehyde + FMN + H+ + H2O + Sulfite  (cytosol)
   Genes: WP_187429854.1

7. FMNH2-dependent monooxygenase (ethanesulfonate)
   Ethanesulfonate + Reduced FMN + O2 -> Acetaldehyde + FMN + H+ + H2O + Sulfite  (cytosol)
   Genes: WP_187429854.1

8. FMNH2-dependent monooxygenase (butanesulfonate), EC 1.14.14.5
   Butanesulfonate + Reduced FMN + O2 -> Butanal + FMN + H+ + H2O + Sulfite  (cytosol)
   Genes: WP_187429854.1

9. FMNH2-dependent monooxygenase (sulfoacetate)
   Reduced FMN + O2 + Sulfoacetate -> FMN + Glyoxylate + H+ + H2O + Sulfite  (cytosol)
   Genes: WP_187429854.1

10. Iron (II) transport via ABC system (periplasm)
   ATP [cytosol] + H2O [cytosol] + Fe2+ [periplasm] -> ADP [cytosol] + Fe2+ [cytosol] + H+ [cytosol] + Phosphate [cytosol]
   Genes: WP_187430766.1 or WP_187431845.1

11. Iron (III) transport via ABC system (periplasm to cytoplasm), EC 3.6.3.30
   ATP [cytosol] + H2O [cytosol] + Fe3+ [periplasm] -> ADP [cytosol] + Fe3+ [cytosol] + H+ [cytosol] + Phosphate [cytosol]
   Genes: (WP_187429820.1 and WP_187429895.1) or (WP_187429819.1 and WP_187429820.1 and WP_187429895.1)

12. Iron transport from ferric-dicitrate via ABC system (periplasm)
   ATP [cytosol] + H2O [cytosol] + Fe(III)dicitrate [periplasm] -> ADP [cytosol] + 2 Citrate [cytosol] + Fe3+ [cytosol] + H+ [cytosol] + Phosphate [cytosol]
   Genes: WP_187429872.1

13. Fe-enterobactin transport via ABC system (periplasm), EC 3.6.3.34
   ATP [cytosol] + H2O [cytosol] + Fe-enterobactin [periplasm] -> ADP [cytosol] + Fe-enterobactin [cytosol] + H+ [cytosol] + Phosphate [cytosol]

14. Fe-enterobactin reduction (Fe(III)-unloading)
   FADH2 + 2 Fe-enterobactin -> 2 Enterochelin + FAD + 2 Fe2+ + 2 H+  (cytosol)

15. Glycosyl transferase
   Enterochelin + UDPglucose -> H+ + UDP + Enterobactin monoglycosylated  (cytosol)
   Genes: WP_187430950.1

16. Glycosyl transferase
   UDPglucose + Enterobactin monoglycosylated -> H+ + UDP + Salmochelin-S4  (cytosol)
   Genes: WP_187430950.1

17. Enterochelin transport (secretion periplasm)
   Enterochelin [periplasm] + H+ [periplasm] -> H+ [cytosol] + Enterochelin [extracellular space]
   Genes: WP_187431763.1

18. Magnesium (Mg+2) ABC transporter (ubtake, periplasm), EC 3.6.3.2
   ATP [cytosol] + H2O [cytosol] + Magnesium [periplasm] -> ADP [cytosol] + H+ [cytosol] + Magnesium [cytosol] + Phosphate [cytosol]
   Genes: WP_187432357.1

19. Manganese Mn2 transport via ABC system periplasm, EC 3.6.3.35
   ATP [cytosol] + H2O [cytosol] + Mn2+ [periplasm] -> ADP [cytosol] + H+ [cytosol] + Mn2+ [cytosol] + Phosphate [cytosol]
   Genes: WP_187428099.1

20. Molybdate transport via ABC system (periplasm), EC 3.6.3.29
   ATP [cytosol] + H2O [cytosol] + Molybdate [periplasm] -> ADP [cytosol] + H+ [cytosol] + Molybdate [cytosol] + Phosphate [cytosol]
   Genes: WP_187428627.1 or WP_187431278.1 or (WP_187428906.1 and WP_187428907.1 and WP_187428922.1)

21. Nitrious oxide transport (diffusion)
   Nitrous oxide [periplasm] <-> Nitrous oxide [cytosol]
   Genes: none (spontaneous)

22. Sodium transport out via proton antiport (cytoplasm to periplasm)
   Sodium [cytosol] + H+ [periplasm] -> H+ [cytosol] + Sodium [periplasm]
   Genes: WP_187429245.1 or WP_187429309.1

23. Ammonia reversible transport (periplasm)
   Ammonium [periplasm] <-> Ammonium [cytosol]
   Genes: none (spontaneous)

24. Nickel transport via ABC system (uptake, periplasm), EC 3.6.3.24
   ATP [cytosol] + H2O [cytosol] + Nickel [periplasm] -> ADP [cytosol] + H+ [cytosol] + Nickel [cytosol] + Phosphate [cytosol]
   Genes: WP_187430612.1 or WP_187431696.1 or (WP_187428708.1 and WP_187429542.1) or (WP_187429542.1 and WP_187430550.1) or (WP_187429542.1 and WP_187430612.1) or (WP_187430550.1 and WP_187431033.1)

25. Nitrite transport in via proton symport, reversible (periplasm)
   H+ [periplasm] + Nitrite [periplasm] <-> H+ [cytosol] + Nitrite [cytosol]
   Genes: WP_187429546.1

26. NO transport (diffusion)
   Nitric oxide [periplasm] <-> Nitric oxide [cytosol]
   Genes: none (spontaneous)

27. O2 transport via diffusion (periplasm)
   O2 [periplasm] <-> O2 [cytosol]
   Genes: none (spontaneous)

28. Phosphate transport via ABC system (uptake, periplasm), EC 3.6.3.27
   ATP [cytosol] + H2O [cytosol] + Phosphate [periplasm] -> ADP [cytosol] + H+ [cytosol] + 2 Phosphate [cytosol]
   Genes: WP_187430729.1 or WP_187430732.1

29. Salmochelin S4 Fe III transport via ABC system periplasm
   ATP [cytosol] + H2O [cytosol] + Salmochelin-S4-Fe-III [periplasm] -> ADP [cytosol] + H+ [cytosol] + Phosphate [cytosol] + Salmochelin-S4-Fe-III [cytosol]
   Genes: WP_187429974.1

30. Salmochelin S4 Fe III reduction Fe III unloading
   FADH2 + 2 Salmochelin-S4-Fe-III -> FAD + 2 Fe2+ + 2 H+ + 2 Salmochelin-S4  (cytosol)

31. Salmochelin S4 transport secretion periplasm
   H+ [periplasm] + Salmochelin-S4 [periplasm] -> H+ [cytosol] + Salmochelin-S4 [extracellular space]

32. Sulfate transport via ABC system (periplasm), EC 3.6.3.25
   ATP [cytosol] + H2O [cytosol] + Sulfate [periplasm] -> ADP [cytosol] + H+ [cytosol] + Phosphate [cytosol] + Sulfate [cytosol]
   Genes: WP_187428627.1 or WP_187431278.1 or (WP_187428906.1 and WP_187428907.1 and WP_187428922.1)

33. Thiosulfate transport via ABC system (periplasm), EC 3.6.3.25
   ATP [cytosol] + H2O [cytosol] + Thiosulfate [periplasm] -> ADP [cytosol] + H+ [cytosol] + Phosphate [cytosol] + Thiosulfate [cytosol]
   Genes: WP_187428627.1 or WP_187431278.1

34. Zinc (Zn+2) transport via ABC system (periplasm), EC 3.6.3.5
   ATP [cytosol] + H2O [cytosol] + Zinc [periplasm] -> ADP [cytosol] + H+ [cytosol] + Phosphate [cytosol] + Zinc [cytosol]
   Genes: WP_187428099.1 or WP_187430390.1 or (WP_187428793.1 and WP_187428795.1) or (WP_187428795.1 and WP_187428796.1) or (WP_187428793.1 and WP_187428795.1 and WP_187428796.1)

35. Potassium transport in via proton symport (periplasm)
   H+ [periplasm] + Potassium [periplasm] -> H+ [cytosol] + Potassium [cytosol]
   Genes: WP_187431185.1 or WP_187431867.1 or (WP_187431185.1 and WP_187431867.1)

36. Potassium transport out via proton antiport (periplasm)
   Potassium [cytosol] + H+ [periplasm] -> H+ [cytosol] + Potassium [periplasm]
   Genes: WP_187429245.1 or WP_187429637.1

Genes: WP_187431070.1, WP_187431696.1, WP_187430950.1, WP_187429854.1, WP_187430766.1, WP_187431845.1, WP_187429820.1, WP_187429895.1, WP_187429819.1, WP_187429872.1, WP_187431763.1, WP_187431185.1, WP_187431867.1, WP_187429245.1, WP_187429637.1, WP_187432357.1, WP_187428099.1, WP_187428627.1, WP_187431278.1, WP_187428906.1, WP_187428907.1, WP_187428922.1, WP_187429309.1, WP_187430612.1, WP_187428708.1, WP_187429542.1, WP_187430550.1, WP_187431033.1, WP_187429546.1, WP_187430729.1, WP_187430732.1, WP_187429974.1, WP_187430390.1, WP_187428793.1, WP_187428795.1, WP_187428796.1